Pathway: Carbon fixation in photosynthetic organisms - Sphingomonas sp. gentR
KEGG pathway spge00710
Organism: Sphingomonas sp. gentR
Projected from a reference pathway through KEGG orthologs, so not all of it need apply to this organism.
Only part of this genome's gene assignments is listed here.
Class: Metabolism > Energy metabolism

## Reactions
  Pyruvate => Phosphoenolpyruvate. ATP + Pyruvate + Orthophosphate <=> AMP + Phosphoenolpyruvate + Diphosphate (R00206, EC 2.7.9.1). Catalysed by pyruvate, orthophosphate dikinase: ppdK (V3I01_12560).
